A KEGG organism pathway
Organism: Serratia fonticola DSM 4576 (Prokaryotes > Bacteria > Enterobacteria > Serratia)
Genes are placed on KEGG's reference pathway by orthology. The organism may not use every step.

## Genes
* WN53_22370: glyceraldehyde-3-phosphate dehydrogenase [K00134; EC 1.2.1.12]
* WN53_24435: glyceraldehyde-3-phosphate dehydrogenase [K00134; EC 1.2.1.12]
* WN53_18325: hypothetical protein [K22487]

This pathway is Pathogenic Escherichia coli infection - Serratia fonticola DSM 4576.
KEGG pathway sfw05130
Class: Human Diseases > Infectious disease: bacterial
